Histidine metabolism in Pseudobdellovibrio exovorus JSS
Subsystem of KBase model GCF_000348725.1, a genome-scale metabolic model of Pseudobdellovibrio exovorus JSS. It holds 7 reactions and 6 genes.
The model file names no subsystems; reactions are grouped by the subsystem or pathway that their identifiers have in BiGG, VMH, KEGG or MetaCyc, so a group may be only a fragment of its pathway.

1. 5-Amino-2-oxopentanoate:2-oxoglutarate aminotransferase, EC 2.6.1.9
   2-Oxoglutarate + L-histidinol-phosphate ⇌ L-Glutamate + imidazole acetol-phosphate  (cytosol)
   Genes: A11Q_RS04205

2. N-Formyl-L-glutamate amidohydrolase, EC 3.5.1.68
   H2O + N-Formyl-L-glutamate ⇌ L-Glutamate + Formate  (cytosol)
   Genes: A11Q_RS07600

3. L-histidine ammonia-lyase (urocanate-forming), EC 4.3.1.3
   L-Histidine ⇌ NH3 + Urocanate  (cytosol)
   Genes: A11Q_RS09160

4. 4,5-Dihydro-4-oxo-5-imidazolepropanoate hydro-lyase, EC 4.2.1.49
   H+ + 4-Imidazolone-5-propanoate ⇌ H2O + Urocanate  (cytosol)
   Genes: A11Q_RS09150

5. 4-imidazolone-5-propanoate amidohydrolase, EC 3.5.2.7
   H2O + H+ + 4-Imidazolone-5-propanoate ⇌ N-Formimino-L-glutamate  (cytosol)
   Genes: A11Q_RS09120

6. Imidazole acetaldehyde:NAD+ oxidoreductase, EC 1.2.1.3
   H2O + NAD + Imidazole acetaldehyde → NADH + 2 H+ + 4-Imidazoleacetate  (cytosol)
   Genes: A11Q_RS06535

7. N-Formimino-L-glutamate iminohydrolase, EC 3.5.3.13
   NH3 + N-Formyl-L-glutamate → H2O + N-Formimino-L-glutamate  (cytosol)

Genes: A11Q_RS04205, A11Q_RS09160, A11Q_RS07600, A11Q_RS09120, A11Q_RS06535, A11Q_RS09150